L-threonine degradation I in an organism or community that the file does not name
Subsystem of Bl_obeum_A2162 (cumbof/muODE), a genome-scale metabolic model of an organism or community that the file does not name. It holds 8 reactions and 5 genes.

1. L-serine ammonia-lyase (rxn00165_c0), EC 4.3.1.17
   L-Serine => Pyruvate + NH3  (cytosol)
   Genes: NZ_DS483517_1_412 and NZ_DS483517_1_413

2. ATP:acetate phosphotransferase (rxn00225_c0), EC 2.7.2.1
   ATP + Acetate <=> ADP + Acetylphosphate  (cytosol)
   Genes: NZ_DS483516_1_96

3. ATP:propanoate phosphotransferase (rxn00985_c0), EC 2.7.2.15, 2.7.2.1
   ATP + Propionate <=> ADP + Propionyl phosphate  (cytosol)
   Genes: NZ_DS483516_1_96

4. propanoyl-CoA:phosphate propanoyltransferase (rxn00670_c0), EC 2.3.1.222
   Phosphate + Propionyl-CoA <=> CoA + Propionyl phosphate  (cytosol)
   Genes: NZ_DS483517_1_49

5. ATP:butanoate 1-phosphotransferase (rxn01236_c0), EC 2.7.2.7, 2.7.2.1, 2.7.2.15, 2.7.2.14
   ATP + Butyrate <=> ADP + Butanoylphosphate  (cytosol)

6. ATP:branched-chain-fatty-acid 1-phosphotransferase (rxn02812_c0), EC 2.7.2.7, 2.7.2.1, 2.7.2.15, 2.7.2.14
   H+ + ATP + Isobutyrate <=> ADP + 2-Methylpropionyl phosphate  (cytosol)

7. propanoyl-CoA:formate C-propanoyltransferase (rxn04794_c0), EC 2.3.1.54
   CoA + 2-Oxobutyrate => Formate + Propionyl-CoA  (cytosol)
   Genes: NZ_DS483515_1_132

8. 2-iminopropanoate deaminase (rxn44493_c0), EC 3.5.99.10
   H2O + 2-iminiopropanoate => Pyruvate + NH3  (cytosol)

Genes: NZ_DS483517_1_412, NZ_DS483517_1_413, NZ_DS483516_1_96, NZ_DS483517_1_49, NZ_DS483515_1_132